Pathway: Teichoic acid biosynthesis - Helicobacter pylori Sat464
KEGG pathway hpt00552
Organism: Helicobacter pylori Sat464 (Prokaryotes > Bacteria > Campylobacterota > Helicobacter)
Derived from the reference map by orthology, which does not show that the pathway is active here.
Class: Metabolism > Glycan biosynthesis and metabolism

Teichoic acids (TAs) are a class of cell surface glycopolymers found in the cell wall of Gram-positive bacteria. They are anionic polymers consisting of glycerol phosphate (GroP) or ribitol phosphate (RboP) repeat units linked by phosphodiester bonds. There are two types of teichoic acids: wall teichoic acid (WTA), which is attached to peptidoglycan by a disaccharide linkage unit, and lipoteichoic acid (LTA), which is attached to the plasma membrane by the Glc-DAG anchor. The repat units of both WTA and LTA may further be modified by glycosyl residues and/or D-alanine esters, generating structural variations.

## Reactions
di-trans,poly-cis-Undecaprenyl diphosphate => di-trans,poly-cis-Undecaprenyl phosphate. di-trans,poly-cis-Undecaprenyl diphosphate + H2O <=> di-trans,poly-cis-Undecaprenyl phosphate + Orthophosphate (R05627, EC 3.6.1.27). Catalysed by undecaprenyl-diphosphatase: HPSAT_02465.
